shewanella_lactate_anaerobic_pyruvate (Paras119/omics_integration), a genome-scale metabolic model of Shewanella oneidensis MR-1: subsystems with one or two reactions
The model file names no subsystems; reactions are grouped by the subsystem or pathway that their identifiers have in BiGG, VMH, KEGG or MetaCyc, so a group may be only a fragment of its pathway.

Transport, Endoplasmic Reticular
1. H2Ot5
   H2O [extracellular space] <-> H2O [cytosol]

Transport, Outer Membrane Porin
1. O2 transport via diffusion
   O2 [extracellular space] -> O2 [cytosol]
2. Nicotinate transport (Plasma membrane)
   Niacin [extracellular space] <-> Niacin [cytosol]

ATP biosynthesis
1. F(1)-ATPase, EC 3.6.3.14, 7.1.2.2
   4 H+ [extracellular space] + ADP [cytosol] + Phosphate [cytosol] -> H2O [cytosol] + 3 H+ [cytosol] + ATP [cytosol]

pentose phosphate pathway (oxidative branch) I
1. D-glucose-6-phosphate:NADP+ 1-oxidoreductase, EC 1.1.1.49, 1.1.1.363
   D-glucose-6-phosphate + NADP -> 6-phospho-D-glucono-1-5-lactone + NADPH + H+  (cytosol)

Oxidoreduction of electron transfer metabolites
1. NADH dehydrogenase (ubiquinone-8 & 3.5 protons), EC 1.6.5.3
   Ubiquinone-8 [cytosol] + NADH [cytosol] + 4.5 H+ [cytosol] -> NAD [cytosol] + 3.5 H+ [extracellular space] + Ubiquinol-8 [cytosol]

superpathway of phospholipid biosynthesis I (bacteria)
1. acyl-CoA:sn-glycerol-3-phosphate 1-O-acyltransferase, EC 2.3.1.15
   Glycerol-3-phosphate + strcoa -> CoA + 1-octadecanoyl-sn-glycerol 3-phosphate  (cytosol)
   Genes: SO_2779

Lysine degradation
1. 6-Amino-2-oxohexanoate cyclation
   2-Oxo-6-aminocaproate -> H2O + H+ + delta1-Piperideine-2-carboxylate  (cytosol)

Tyrosine metabolism
1. 4-fumarylacetoacetate fumarylhydrolase, EC 3.7.1.2
   H+ + Fumarate + Acetoacetate <-> H2O + Fumarylacetoacetate  (cytosol)
   Genes: SO_1585

Tryptophan metabolism
1. rxn02989
   2-Amino-3-carboxymuconate semialdehyde -> H2O + Quinolinate  (cytosol)

Methane metabolism
1. S-(hydroxymethyl)glutathione synthase, EC 4.4.1.22
   GSH + Formaldehyde <-> S-(Hydroxymethyl)glutathione  (cytosol)

9-decynoate biosynthesis
1. acyl-[acyl-carrier-protein] synthetase  (n-C10:0), EC 6.2.1.20
   ATP + Decanoate + ACP -> PPi + AMP + H+ + Decanoyl-ACP  (cytosol)
   Genes: SO_4369 and SO_4368

L-lysine degradation VII
1. RXN-8243
   H2O2 + 2-Oxo-6-aminocaproate -> H2O + CO2 + 5-Aminopentanoate  (cytosol)

Transport, Vacuolar
1. Branched chain amino acid:H+ symporter (Leucine)
   H+ [extracellular space] + L-Leucine [extracellular space] <-> H+ [cytosol] + L-Leucine [cytosol]

iron reduction and absorption
1. Fe2+:NAD+ oxidoreductase, EC 1.16.1.7
   NAD + H+ + 2 Fe2+ <-> 2 fe3 + NADH  (cytosol)

Transport, Nuclear
1. L-glutamine reversible transport via proton symport
   L-Glutamine [extracellular space] + H+ [extracellular space] <-> H+ [cytosol] + L-Glutamine [cytosol]

Fatty acid activation
1. fatty-acid--CoA ligase (hexadecenoate), peroxisomal
   hexadecenoate + ATP + CoA -> PPi + Hexadecenoyl-CoA + AMP  (cytosol)

Butanoate metabolism
1. (E)-Glutaconate CoA-transferase, EC 2.8.3.12
   H+ + 2-Hydroxyglutarate + Acetyl-CoA -> Acetate + 2-Hydroxyglutaryl-CoA  (cytosol)
2. rxn02768, EC 4.2.1.-, 4.2.1.167
   2-Hydroxyglutaryl-CoA -> Glutaconyl-1-CoA + H2O  (cytosol)

Alternate Carbon Metabolism
1. UDP-N-acetyl-D-glucosamine pyrophosphohydrolase (periplasm), EC 3.6.1.45
   N-Acetyl-D-glucosamine1-phosphate + UMP + 2 H+ -> H2O + UDP-N-acetylglucosamine  (cytosol)

Citrate cycle (TCA cycle)
1. acetyl-CoA:oxaloacetate C-acetyltransferase (thioester-hydrolysing), EC 2.3.3.3, 4.1.3.7, 2.3.3.1, 2.3.3.16
   H2O + Oxaloacetate + Acetyl-CoA -> Citrate + H+ + CoA  (cytosol)
2. Succinate:CoA ligase (ADP-forming), EC 6.2.1.5
   Succinate + ATP + CoA -> ADP + Succinyl-CoA + Phosphate  (cytosol)

Xylene degradation
1. propanal:NAD+ oxidoreductase (CoA-acylating), EC 1.2.1.-, 1.2.1.87
   NAD + CoA + Propanal -> H+ + NADH + Propionyl-CoA  (cytosol)

Valine, leucine and isoleucine degradation
1. L-leucine:NAD+ oxidoreductase(deaminating), EC 1.4.1.9
   NH3 + 4MOP + NADH + H+ -> NAD + L-Leucine + H2O  (cytosol)
2. L-Valine:NAD+ oxidoreductase(deaminating), EC 1.4.1.9, 1.4.1.23, 1.4.1.-
   NADH + H+ + NH3 + 3-Methyl-2-oxobutanoate -> L-Valine + H2O + NAD  (cytosol)

superpathway of pentose and pentitol degradation
1. D-Arabinonate hydro-lyase, EC 4.2.1.5
   H2O + 2-Dehydro-3-deoxy-D-xylonate -> D-Arabinonate  (cytosol)
2. D-Arabinono-1,4-lactone lactonohydrolase, EC 3.1.1.30
   D-Arabinonate + H+ -> H2O + D-Arabinono-1,4-lactone  (cytosol)

L-lysine biosynthesis I
1. L-Aspartate-4-semialdehyde hydro-lyase (adding pyruvate and cyclizing), EC 4.2.1.52
   Pyruvate + L-Aspartate4-semialdehyde -> 2 H2O + Dihydrodipicolinate + H+  (cytosol)

Phenylalanine metabolism
1. L-phenylalanine:NAD+ oxidoreductase (deaminating), EC 1.4.1.20
   NH3 + Phenylpyruvate + H+ + NADH -> NAD + H2O + L-Phenylalanine  (cytosol)
2. acetaldehyde:NAD+ oxidoreductase (CoA-acetylating), EC 1.2.1.10
   Acetyl-CoA + H+ + NADH -> NAD + CoA + Acetaldehyde  (cytosol)

Vitamins and Cofactor Biosynthesis
1. acyl carrier protein synthase, mitochondrial
   Phosphopantetheine + 2 H+ + Adenosine 3-5-bisphosphate -> H2O + CoA  (cytosol)
2. phosphopantothenate-cysteine ligase
   L-Cysteine + 4-phosphopantothenate + CTP -> H+ + Phosphate + (R)-4'-Phosphopantothenoyl-L-cysteine + CDP  (cytosol)

Pentose and glucuronate interconversions
1. 2-dehydro-3-deoxy-D-pentonate glycolaldehyde-lyase (pyruvate-forming), EC 4.1.2.28
   Pyruvate + Glycolaldehyde -> 2-Dehydro-3-deoxy-D-xylonate  (cytosol)
2. UDP-glucose:NAD+ 6-oxidoreductase, EC 1.1.1.22
   2 NADH + 3 H+ + UDPglucuronate -> H2O + 2 NAD + UDP-glucose  (cytosol)

Citric Acid Cycle
1. citrate hydroxymutase, EC 4.2.1.3
   Citrate -> Isocitrate  (cytosol)
2. fumarate reductase, EC 1.3.99.1
   Fumarate + 2-Demethylmenaquinol 8 -> 2-Demethylmenaquinone 8 + Succinate  (cytosol)

Lipid A-core biosynthesis (E. coli K-12)
1. heptosyltransferase I (LPS core synthesis), EC 2.4.-.-
   kdo2-lipid a + 3 H+ + ADP-L-glycero-D-manno-heptose -> ADP + heptosyl-kdo2-lipidA  (cytosol)
2. heptosyltransferase II (LPS core synthesis), EC 2.-.-.-
   ADP-L-glycero-D-manno-heptose + heptosyl-kdo2-lipidA -> ADP + heptosyl-heptosyl-kdo2-lipidA  (cytosol)

Carbon fixation in photosynthetic organisms
1. 3-phospho-D-glycerate carboxy-lyase (dimerizing; D-ribulose-1,5-bisphosphate-forming), EC 4.1.1.39
   2 H+ + 2 3-Phosphoglycerate -> D-Ribulose 1,5-bisphosphate + CO2 + H2O  (cytosol)
2. D-Fructose 6-phosphate:D-glyceraldehyde-3-phosphate glycolaldehyde transferase, EC 2.2.1.1
   Glyceraldehyde3-phosphate + D-fructose-6-phosphate -> D-Erythrose4-phosphate + D-Xylulose5-phosphate  (cytosol)

beta-Alanine metabolism
1. 3-Oxopropanoate:NAD+ oxidoreductase (decarboxylating, CoA-acetylating), EC 1.2.1.18, 1.2.1.27
   Acetyl-CoA + CO2 + NADH -> NAD + CoA + 3-Oxopropanoate  (cytosol)
2. L-Alanine:3-oxopropanoate aminotransferase, EC 2.6.1.18
   L-Alanine + 3-Oxopropanoate -> Pyruvate + beta-Alanine  (cytosol)

D-Alanine metabolism
1. D-AlanineD-Alanine ligase (ADP-forming), EC 6.3.2.4
   2 D-Alanine + ATP -> H+ + Ala-Ala + Phosphate + ADP  (cytosol)

NAD/NADH phosphorylation and dephosphorylation
1. ATP:NADH 2'-phosphotransferase, EC 2.7.1.86
   ATP + NADH -> NADPH + H+ + ADP  (cytosol)

Threonine and Lysine Metabolism
1. diaminopimelate dehydrogenase
   2 H+ + NADPH + NH3 + tetrahydrodipicolinate -> meso-2,6-Diaminopimelate + NADP  (cytosol)

Respiration
1. polyphosphate kinase, EC 2.7.4.1
   PPi + H+ + ATP -> Triphosphate + ADP  (cytosol)

biotin biosynthesis II
1. L-lysine:8-amino-7-oxononanoate aminotransferase, EC 2.6.1.105
   L-Lysine + 8-Amino-7-oxononanoate -> Allysine + 7-8-Diaminononanoate  (cytosol)

superpathway of branched chain amino acid biosynthesis
1. ketol-acid reductoisomerase (2-Acetolactate), EC 1.1.1.86
   NADPH + 2-Aceto-2-hydroxybutanoate + H+ -> NADP + 2,3-Dihydroxy-3-methylvalerate  (cytosol)

Arabinose Metabolism
1. D-Arabinose:NAD+ 1-oxidoreductase, EC 1.1.1.116, 1.1.1.117
   D-Arabinono-1,4-lactone + H+ + NADH -> D-Arabinose + NAD  (cytosol)

Valine, leucine, and isoleucine metabolism
1. 3-isopropylmalate dehydrogenase
   2-Isopropylmalate + NAD -> CO2 + NADH + 4MOP  (cytosol)

Synthesis and degradation of ketone bodies
1. acetyl-CoA:acetoacetyl-CoA C-acetyltransferase (thioester-hydrolysing, carboxymethyl-forming), EC 2.3.3.10, 4.1.3.5
   Acetyl-CoA + H2O + Acetoacetyl-CoA -> CoA + HMG-CoA + H+  (cytosol)

superpathway of purine nucleotides de novo biosynthesis II
1. glycinamide ribonucleotide transformylase, EC 2.1.2.-
   ATP + GAR + Formate -> H+ + Phosphate + N-Formyl-GAR + ADP  (cytosol)

Tropane, piperidine and pyridine alkaloid biosynthesis
1. L-Lysine:NAD+ 6-oxidoreductase (deaminating), EC 1.4.1.18
   NADH + H+ + Allysine + NH3 -> L-Lysine + H2O + NAD  (cytosol)

Alanine and Aspartate Metabolism
1. D-Amino acid dehydrogenase, EC 1.4.99.1
   NH3 + Pyruvate + FADH2 -> H2O + D-Alanine + FAD + H+  (cytosol)

Glycerolipid metabolism
1. glycerol:NADP+ 2-oxidoreductase (glycerone-forming), EC 1.1.1.156
   NADP + Glycerol -> H+ + Glycerone + NADPH  (cytosol)

Fatty Acid Metabolism
1. Fatty acid oxidation (n-C16:1)
   7 NADH + 2 H+ + PPi + 8 Acetyl-CoA + 6 FADH2 + AMP -> 6 FAD + 7 H2O + 8 CoA + ATP + 7 NAD + hexadecenoate  (cytosol)

L-glutamate degradation V (via hydroxyglutarate)
1. rxn11732, EC 1.1.1.95
   H+ + NADH + 2-Oxoglutarate -> 2-Hydroxyglutarate + NAD  (cytosol)

Toluene degradation
1. 4-Hydroxybenzaldehyde:NADP+ oxidoreductase, EC 1.2.1.7
   H2O + p-Hydroxybenzaldehyde + NADP -> 2 H+ + NADPH + 4-Hydroxybenzoate  (cytosol)

Vitamin B6 metabolism
1. Pyridoxal 5-phosphate synthase
   Glyceraldehyde3-phosphate + L-Glutamine + D-Ribulose5-phosphate -> Phosphate + L-Glutamate + 3 H2O + Pyridoxal phosphate + H+  (cytosol)

nucleoside and nucleotide degradation (archaea)
1. ribose 1,5-bisphosphate isomerase, EC 5.3.1.29
   2 H+ + D-Ribulose 1,5-bisphosphate -> Ribose 1,5-bisphosphate  (cytosol)

Glyoxylate and dicarboxylate metabolism
1. hydroxypyruvate carboxy-lyase (glycolaldehyde-forming), EC 4.1.1.40
   Hydroxypyruvate + H+ -> Glycolaldehyde + CO2  (cytosol)
2. hydroxypyruvate aldose-ketose-isomerase, EC 5.3.1.22
   Hydroxypyruvate -> Tartronate semialdehyde  (cytosol)

Cofactor Metabolism
1. 2-succinyl-6-hydroxy-2,4-cyclohexadiene-1-carboxylate synthase
   Isochorismate + 4-Oxobutanoate -> Pyruvate + SHCHC  (cytosol)

Fatty acid oxidation
1. hexadecenoyl-coa cis-trans isomerization, EC 5.3.3.8
   Hexadecenoyl-CoA -> (2E)-Hexadecenoyl-CoA + H+  (cytosol)

Biotin metabolism
1. 6-Carboxyhexanoyl-CoA:L-alanine C-carboxyhexanoyltransferase (decarboxylating), EC 2.3.1.47
   H+ + L-Alanine + Pimeloyl-CoA -> 8-Amino-7-oxononanoate + CoA + CO2  (cytosol)
2. 7,8-Diaminononanoate:carbon-dioxide cyclo-ligase, EC 6.3.3.3
   ATP + 7-8-Diaminononanoate + CO2 -> ADP + Phosphate + Dethiobiotin + 3 H+  (cytosol)